Lactobacillus plantarum strain Nizo2801 (Tjmoutinho/Lactobacillus): Exchange and demand reactions
Organism: Lactiplantibacillus plantarum
102 reactions.

Boundary reactions, extracellular, both ways: H+; L-methionine R-oxide; Pb; Glycine; L-alanylglycine; ala-L-Thr-L; ala-L-glu-L; Salicin; Cd2+; GLUM; D-Fructose; Glycerol-3-phosphate; H2O; L-Glutamate; Na+; Cu2+; L-Arabinose; D-Mannitol; Cys-Gly; GLCN; NH3; Fe2+; Maltose; Glycerol; Gly-Met; Phosphate; L-Methionine; Choline sulfate; Zn2+; Choline; ala-L-asp-L; Sucrose; Dulcose; Gly-Phe; D-Serine; GABA; L-Serine; Xylose; Ferrichrome; D-Methionine; N-Acetyl-D-glucosamine; Butyro-betaine; Gly-Cys; Ursin; XAN; Gly-Gln; Allantoin; Riboflavin; Sorbitol; D-Alanine; Galactose; L-Malate; 2-Oxoglutarate; Cytosine; Mg; D-Mannose; Thiamin; L-Lactate; L-Lysine; BET; Gly-Tyr; fe3; Mn2+; Co2+; ARSENOBETAINE; L-Methionine S-oxide; Hg2+; Ala-Leu; gly-asp-L; D-Glucose; TRHL; D-Ribose; HYXN; crotonobetaine; gly-pro-L; Gly-Leu; BIOT; O2; gly-glu-L; Ala-Gln; Uracil; L-Glutamine; met-L-ala-L; gly-asn-L; K+; Ala-His; CELB; CO2; L-Isoleucine; Menaquinone 7; PAN; Sulfate; L-Valine; Folate; Cl-; Ca2+; Lanosterol; Spermidine; Heme; ocdca; Nicotinamide ribonucleotide.

Boundary reactions, cytosol, both ways: Biomass.